One subsystem of Genome-scale model of Yarrowia lipolytica W29 (yhong075-sketch/iyali26_gem), a genome-scale metabolic model of Yarrowia lipolytica: 13 reactions and 14 genes.

1. 5-aminolevulinate synthase, EC 2.3.1.37
   L-glycine + succinyl-CoA -> CO2 + CoA + 5-aminolevulinate  (mitochondria)
   Genes: COBRAProtein62
   Rhea 12921, 12922; KEGG R00830; MetaNetX MNXR190650

2. porphobilinogen synthase, EC 4.2.1.24
   2 5-aminolevulinate -> 2 H2O + porphobilinogen  (cytoplasm)
   Genes: YALI1_F27686g
   Rhea 24064, 24065; KEGG R00036; MetaNetX MNXR103095

3. hydroxymethylbilane synthase, EC 2.5.1.61
   H2O + 4 porphobilinogen -> 4 ammonium + preuroporphyrinogen + 8 H+_p+1  (cytoplasm)
   Genes: COBRAProtein436
   Rhea 13185, 13186; KEGG R00084; MetaNetX MNXR100658

4. coproporphyrinogen oxidase (O2 required), EC 1.3.3.3
   4 H+_p+1 + oxygen + coproporphyrinogen III -> 2 H2O + 2 CO2 + protoporphyrinogen  (cytoplasm)
   Genes: YALI1_E35410g
   Rhea 18257, 18258; KEGG R03220; MetaNetX MNXR96880

5. sirohydrochlorin dehydrogenase, EC 1.3.1.76
   NAD + precorrin-2 + 7 H+_p+1 -> NADH + sirohydrochlorin  (cytoplasm)
   Genes: COBRAProtein621
   MetaNetX MNXR145913

6. sirohydrochlorin ferrochetalase, EC 4.99.1.4
   sirohydrochlorin + iron_Fe -> 3 H+_p+1 + siroheme  (cytoplasm)
   Genes: COBRAProtein621
   MetaNetX MNXR146432

7. uroporphyrinogen-III synthase, EC 4.2.1.75
   preuroporphyrinogen + 8 H+_p+1 -> H2O + uroporphyrinogen III  (cytoplasm)
   Genes: YALI1_F13039g
   Rhea 18965, 18966; KEGG R03165; MetaNetX MNXR105139

8. uroporphyrinogen decarboxylase (uroporphyrinogen III), EC 4.1.1.37
   uroporphyrinogen III -> 4 H+_p+1 + 4 CO2 + coproporphyrinogen III  (cytoplasm)
   Genes: YALI1_C02391g
   Rhea 19865, 19866; KEGG R03197; MetaNetX MNXR105140

9. uroporphyrinogen methyltransferase, EC 2.1.1.107
   2 S-adenosyl-L-methionine + uroporphyrinogen III -> 9 H+_p+1 + 2 S-adenosyl-L-homocysteine + precorrin-2  (cytoplasm)
   Genes: COBRAProtein660
   Rhea 32459, 32460; KEGG R03194; MetaNetX MNXR197787

10. protoporphyrinogen oxidase, EC 1.3.3.4
   3 oxygen + 2 protoporphyrinogen -> 6 H2O + 2 protoporphyrin  (mitochondria)
   Genes: YALI1_D30196g
   MetaNetX MNXR197742

11. ferrochelatase, EC 4.99.1.1, 4.98.1.1
   iron_Fe + protoporphyrin -> 2 H+_p+1 + ferroheme b  (mitochondria)
   Genes: YALI1_F25924g
   MetaNetX MNXR99471

12. Heme O synthase, EC 2.5.1.-, 2.5.1.141
   H2O + ferroheme b + farnesyl diphosphate + 5 H+_p+1 -> diphosphate + heme o  (mitochondria)
   Genes: COBRAProtein413
   MetaNetX MNXR134798

13. heme O monooxygenase, EC 1.18.1.6
   NADH + oxygen + heme o -> H2O + NAD + heme a + 2 H+_p+1  (mitochondria)
   Genes: YALI1_B19490g and YALI1_F32002g and YALI1_B03314g
   MetaNetX MNXR145188

Subsystem: Porphyrin and chlorophyll metabolism